One subsystem of Path2Models BMID000000142411, a genome-scale metabolic model of Listeria monocytogenes serotype 1/2a (strain 10403S): 3 reactions and 2 genes.
The model assigns no subsystems; reactions are grouped by the KEGG pathway of their KEGG reaction, so a group may be only a fragment of its pathway. Arrows are two-way because the pipeline did not curate directions.

1. butanoyl-CoA:acetyl-CoA C-butanoyltransferase, EC 2.3.1.155, 2.3.1.16, 2.3.1.9
   CoA + 3-oxohexanoyl-CoA <-> acetyl-CoA(4-) + butanoyl-CoA  (intracellular)
   Genes: LMRG_00866
   KEGG R01177

2. Acetyl-CoA:acetyl-CoA C-acetyltransferase, EC 2.3.1.16, 2.3.1.9
   CoA + acetoacetyl-CoA(4-) <-> 2 acetyl-CoA(4-)  (intracellular)
   Genes: LMRG_00866
   KEGG R00238

3. primary_alcohol:NAD+ oxidoreductase, EC 1.1.1.1, 1.1.1.71
   H(+) + NADH(2-) + aldehyde <-> NAD(+) + a primary alcohol  (intracellular)
   Genes: LMRG_01332
   KEGG R00623, R07326

Genes: LMRG_00866, LMRG_01332

Subsystem: Fatty acid degradation